KBase model GCF_000202835.1: Lysine biosynthesis
Organism: Acidiphilium multivorum AIU301
8 reactions and 5 genes.
The model file names no subsystems; reactions are grouped by the subsystem or pathway that their identifiers have in BiGG, VMH, KEGG or MetaCyc, so a group may be only a fragment of its pathway.

1. rxn03012 (rxn03012_c0), EC 3.5.99.-
   L-2-Amino-6-oxopimelate → H2O + H+ + tetrahydrodipicolinate  (cytosol)

2. Succinyl-CoA:2,3,4,5-tetrahydropyridine-2,6-dicarboxylate N-succinyltransferase (rxn03031_c0), EC 2.3.1.117
   CoA + N-Succinyl-L-2-amino-6-oxopimelate → H2O + Succinyl-CoA + tetrahydrodipicolinate  (cytosol)
   Genes: ACMV_RS07825

3. N-Succinyl-LL-2,6-diaminoheptanedioate amidohydrolase (rxn01973_c0), EC 3.5.1.18
   H2O + N-Succinyl-L-2,6-diaminopimelate ⇌ Succinate + LL-2,6-Diaminopimelate  (cytosol)
   Genes: ACMV_RS07830

4. LL-2,6-Diaminoheptanedioate 2-epimerase (rxn01974_c0), EC 5.1.1.7
   LL-2,6-Diaminopimelate ⇌ meso-2,6-Diaminopimelate  (cytosol)
   Genes: ACMV_RS14005

5. UDP-N-acetylmuramoyl-L-alanyl-D-glutamate:(L)-meso-2,6-diaminoheptanedioate gamma-ligase (ADP-forming) (rxn02011_c0), EC 6.3.2.13
   ATP + meso-2,6-Diaminopimelate + UDP-N-acetylmuramoyl-L-alanyl-D-glutamate → ADP + Phosphate + H+ + UDP-N-acetylmuramoyl-L-alanyl-D-gamma-glutamyl-meso-2-6-diaminopimelate  (cytosol)
   Genes: ACMV_RS00390

6. UDP-N-acetylmuramoyl-L-alanyl-D-glutamyl-meso-2,6-diaminoheptanedioate:D-alanyl-D-alanine ligase(ADP-forming) (rxn03164_c0), EC 6.3.2.10, 6.3.2.15
   ATP + Ala-Ala + UDP-N-acetylmuramoyl-L-alanyl-D-gamma-glutamyl-meso-2-6-diaminopimelate → ADP + Phosphate + H+ + UDP-N-acetylmuramoyl-L-alanyl-D-glutamyl-6-carboxy-L-lysyl-D-alanyl- D-alanine  (cytosol)

7. meso-2,6-diaminoheptanedioate carboxy-lyase (L-lysine-forming) (rxn00313_c0), EC 4.1.1.20
   H+ + meso-2,6-Diaminopimelate → CO2 + L-Lysine  (cytosol)
   Genes: ACMV_RS05570

8. 2,3,4,5-Tetrahydrodipicolinate:NADP+ oxidoreductase (rxn02929_c0), EC 1.3.1.26
   NADPH + H+ + Dihydrodipicolinate → NADP + tetrahydrodipicolinate  (cytosol)

Genes: ACMV_RS14005, ACMV_RS00390, ACMV_RS05570, ACMV_RS07825, ACMV_RS07830